Cardiolipin Biosynthesis CL(i-14:0/i-16:0/i-15:0/i-19:0) (SMP0063130, PW064089)

Organism: Homo sapiens
Category: Disease

Reactions and transport
1. NADH + Dihydroxyacetone phosphate + Hydrogen Ion => NAD + Glycerol 3-phosphate; enzyme: Glycerol-3-phosphate dehydrogenase [NAD(+)], cytoplasmic (GPD1)
2. Isotetradecanoyl-CoA + Glycerol 3-phosphate => Coenzyme A + LPA(i-14:0/0:0); enzyme: Glycerol-3-phosphate acyltransferase 1, mitochondrial (GPAM)
3. LPA(i-14:0/0:0) + Isohexadecanoyl-CoA => Coenzyme A + PA(i-14:0/i-16:0); enzyme: 1-acyl-sn-glycerol-3-phosphate acyltransferase epsilon (AGPAT5)
4. Cytidine triphosphate + PA(i-14:0/i-16:0) => CDP-DG(i-14:0/i-16:0) + Pyrophosphate; enzyme: Phosphatidate cytidylyltransferase 2 (CDS2); EC 2.7.7.41
5. CDP-DG(i-14:0/i-16:0) + Glycerol 3-phosphate => Cytidine monophosphate + PGP(i-14:0/i-16:0); enzyme: CDP-diacylglycerol--glycerol-3-phosphate 3-phosphatidyltransferase, mitochondrial (PGS1); EC 2.7.8.5
6. Water + PGP(i-14:0/i-16:0) => PG(i-14:0/i-16:0) + Phosphate; enzyme: Phosphatidylglycerophosphatase and protein-tyrosine phosphatase 1 (PTPMT1)
7. CDP-DG(i-15:0/i-19:0) + PG(i-14:0/i-16:0) => Cytidine monophosphate + CL(i-14:0/i-16:0/i-15:0/i-19:0); enzyme: Cardiolipin synthase (CRLS1)

Linked pathways
Glycolysis via Dihydroxyacetone phosphate

Proteins
Phosphatidate cytidylyltransferase 2 (CDS2, O95674); Cardiolipin synthase (CRLS1, Q9UJA2); CDP-diacylglycerol--glycerol-3-phosphate 3-phosphatidyltransferase, mitochondrial (PGS1, Q32NB8); Glycerol-3-phosphate acyltransferase 1, mitochondrial (GPAM, Q9HCL2); Glycerol-3-phosphate dehydrogenase [NAD(+)], cytoplasmic (GPD1, P21695); Phosphatidylglycerophosphatase and protein-tyrosine phosphatase 1 (PTPMT1, Q8WUK0); 1-acyl-sn-glycerol-3-phosphate acyltransferase epsilon (AGPAT5, Q9NUQ2)

Metabolites
CDP-DG(i-14:0/i-16:0); CDP-DG(i-15:0/i-19:0); CL(i-14:0/i-16:0/i-15:0/i-19:0); Coenzyme A; Cytidine monophosphate; Cytidine triphosphate; Dihydroxyacetone phosphate; Glycerol 3-phosphate; Hydrogen Ion; Isohexadecanoyl-CoA; Isotetradecanoyl-CoA; LPA(i-14:0/0:0); NAD; NADH; PA(i-14:0/i-16:0); PG(i-14:0/i-16:0); PGP(i-14:0/i-16:0); Phosphate; Pyrophosphate; Water

Description
Cardiolipin (CL) is an important component of the inner mitochondrial membrane where it constitutes about 20% of the total lipid composition. It is essential for the optimal function of numerous enzymes that are involved in mitochondrial energy metabolism. (Wikipedia) Cardiolipin biosynthesis occurs mainly in the mitochondria, but there also exists an alternative synthesis route for CDP-diacylglycerol that takes place in the endoplasmic reticulum. This second route may supplement this pathway. All membrane-localized enzymes are coloured dark green in the image. First, dihydroxyacetone phosphate (or glycerone phosphate) from glycolysis is used by the cytosolic enzyme glycerol-3-phosphate dehydrogenase [NAD(+)] to synthesize sn-glycerol 3-phosphate. Second, the mitochondrial outer membrane enzyme glycerol-3-phosphate acyltransferase esterifies an acyl-group to the sn-1 position of sn-glycerol 3-phosphate to form 1-acyl-sn-glycerol 3-phosphate (lysophosphatidic acid or LPA). Third, the enzyme 1-acyl-sn-glycerol-3-phosphate acyltransferase converts LPA into phosphatidic acid (PA or 1,2-diacyl-sn-glycerol 3-phosphate) by esterifying an acyl-group to the sn-2 position of the glycerol backbone. PA is then transferred to the inner mitochondrial membrane to continue cardiolipin synthesis. Fourth, magnesium-dependent phosphatidate cytidylyltransferase catalyzes the conversion of PA into CDP-diacylglycerol. Fifth, CDP-diacylglycerol--glycerol-3-phosphate 3-phosphatidyltransferase synthesizes phosphatidylglycerophosphate (PGP). Sixth, phosphatidylglycerophosphatase and protein-tyrosine phosphatase dephosphorylates PGP to form phosphatidylglycerol (PG). Last, cardiolipin synthase catalyzes the synthesis of cardiolipin by transferring a phosphatidyl group from a second CDP-diacylglycerol to PG. It requires a divalent metal cation cofactor. Newly synthesized cardiolipins undergo remodeling, a process carried out by the enzyme tafazzin. A mutated tafazzin gene disrupts this post-synthetic remodeling and causes Barth syndrome (BTHS), an X-linked human disease (PMID: 16973164). BTHS patients seem to lack acyl specificity and consequently, many potential cardiolipin species can exist (PMID: 16226238).

References
PMID 16678169, PMID 21173190, PMID 22409430, PMID 18238778, PMID 16460752, PMID 24549054, PMID 7772607, PMID 14702039, PMID 17974005